Mada106 (Talon-Jost/SynCom): salinosporamide A biosynthesis
Organism: an organism or community that the file does not name
12 reactions and 3 genes.

1. Adenosine:phosphate alpha-D-ribosyltransferase, EC 2.4.2.1
   Phosphate + Adenosine <-> Adenine + Ribose 1-phosphate  (cytosol)
   Genes: gnl_DSMZ_unitig_0_quiver_consensus_2342958_2343749
   KEGG R01561; MetaNetX MNXR103343

2. Deoxyadenosine:orthophosphate ribosyltransferase, EC 2.4.2.1
   Phosphate + Deoxyadenosine <-> Adenine + deoxyribose-1-phosphate  (cytosol)
   Genes: gnl_DSMZ_unitig_0_quiver_consensus_2342958_2343749
   KEGG R02557; MetaNetX MNXR103344

3. Deoxyguanosine:orthophosphate ribosyltransferase, EC 2.4.2.2, 2.4.2.4
   Phosphate + Deoxyguanosine <-> Guanine + deoxyribose-1-phosphate  (cytosol)
   Genes: gnl_DSMZ_unitig_0_quiver_consensus_2342958_2343749 or gnl_DSMZ_unitig_0_quiver_consensus_2350440_2349277
   KEGG R01969; MetaNetX MNXR103346

4. guanosine:phosphate alpha-D-ribosyltransferase, EC 2.4.2.1
   Phosphate + Guanosine <-> Ribose 1-phosphate + Guanine  (cytosol)
   Genes: gnl_DSMZ_unitig_0_quiver_consensus_2342958_2343749
   KEGG R02147; MetaNetX MNXR103345

5. inosine:phosphate alpha-D-ribosyltransferase, EC 2.4.2.1
   Phosphate + Inosine <-> Ribose 1-phosphate + HYXN  (cytosol)
   Genes: gnl_DSMZ_unitig_0_quiver_consensus_2342958_2343749
   KEGG R01863; MetaNetX MNXR103347

6. Deoxyinosine:orthophosphate ribosyltransferase, EC 2.4.2.2, 2.4.2.4
   Phosphate + Deoxyinosine <-> HYXN + deoxyribose-1-phosphate  (cytosol)
   Genes: gnl_DSMZ_unitig_0_quiver_consensus_2342958_2343749 or gnl_DSMZ_unitig_0_quiver_consensus_2350440_2349277
   KEGG R02748; MetaNetX MNXR103348

7. deoxyuridine:orthophosphate 2-deoxy-D-ribosyltransferase, EC 2.4.2.2, 2.4.2.4
   Phosphate + Deoxyuridine <-> Uracil + deoxyribose-1-phosphate  (cytosol)
   Genes: gnl_DSMZ_unitig_0_quiver_consensus_2342958_2343749 or gnl_DSMZ_unitig_0_quiver_consensus_2350440_2349277
   KEGG R02484; MetaNetX MNXR97818

8. purine-nucleoside:phosphate ribosyltransferase, EC 2.4.2.1
   Phosphate + Nebularine <-> Ribose 1-phosphate + Purine  (cytosol)
   Genes: gnl_DSMZ_unitig_0_quiver_consensus_2342958_2343749
   KEGG R08368; MetaNetX MNXR103350

9. Chorismate pyruvatemutase, EC 5.4.99.5
   Chorismate -> Prephenate  (cytosol)
   Genes: gnl_DSMZ_unitig_0_quiver_consensus_57129_56212
   KEGG R01715; MetaNetX MNXR96708

10. N-Ribosylnicotinamide:orthophosphate ribosyltransferase, EC 2.4.2.1
   Phosphate + N-Ribosylnicotinamide -> H+ + Ribose 1-phosphate + Nicotinamide  (cytosol)
   Genes: gnl_DSMZ_unitig_0_quiver_consensus_2342958_2343749
   KEGG R02294; MetaNetX MNXR103048

11. Nicotinate D-ribonucleoside:orthophosphate ribosyltransferase, EC 2.4.2.1
   Phosphate + Nicotinate D-ribonucleoside -> H+ + Ribose 1-phosphate + Niacin  (cytosol)
   Genes: gnl_DSMZ_unitig_0_quiver_consensus_2342958_2343749
   KEGG R02295; MetaNetX MNXR102011

12. Xanthosine:orthophosphate ribosyltransferase, EC 2.4.2.1
   Phosphate + Xanthosine -> Ribose 1-phosphate + XAN  (cytosol)
   Genes: gnl_DSMZ_unitig_0_quiver_consensus_2342958_2343749
   KEGG R02297; MetaNetX MNXR103349